One subsystem of Gordonibacter pamelaeae 7-10-1-bT, DSM 19378 (opencobra/cobratoolbox), a genome-scale metabolic model of Gordonibacter pamelaeae: 9 reactions and 38 genes.

1. Dimethyl sulfoxide reductase (2-demethylmenaquinone)
   2-Demethylmenaquinol 8 [cytosol] + Dimethyl sulfoxide [extracellular space] => 2-Demethylmenaquinone 8 [cytosol] + Dimethyl sulfide [extracellular space] + Water [extracellular space]
   Genes: (GPA_16330 and GPA_16320 and GPA_16310 and GPA_16300) or (GPA_18040) or (GPA_18140 and GPA_18150 and GPA_18160) or (GPA_13960 and GPA_13970 and GPA_13980) or (GPA_03860 and GPA_03870) or (GPA_32280 and GPA_32290 and GPA_32300) or (GPA_11580 and GPA_11570) and (GPA_10050 and GPA_10040 and GPA_10030)

2. Dimethyl sulfoxide reductase (Menaquinol)
   Dimethyl sulfoxide [extracellular space] + Menaquinol 8 [cytosol] => Dimethyl sulfide [extracellular space] + Water [extracellular space] + Menaquinone 8 [cytosol]
   Genes: (GPA_16330 and GPA_16320 and GPA_16310 and GPA_16300) or (GPA_18040) or (GPA_18140 and GPA_18150 and GPA_18160) or (GPA_13960 and GPA_13970 and GPA_13980) or (GPA_03860 and GPA_03870) or (GPA_32280 and GPA_32290 and GPA_32300) or (GPA_11580 and GPA_11570) and (GPA_10050 and GPA_10040 and GPA_10030)

3. Thioredoxin reductase (EC 1.8.1.9)
   proton + Nicotinamide adenine dinucleotide phosphate - reduced + Oxidized thioredoxin <=> Nicotinamide adenine dinucleotide phosphate + Reduced thioredoxin  (cytosol)
   Genes: 657308.3.peg.1895 or 657308.3.peg.2328

4. Tetrathionate reductase (2-demethylmenaquinone)
   2-Demethylmenaquinol 8 [cytosol] + Tetrathionate [extracellular space] => 2-Demethylmenaquinone 8 [cytosol] + 2 proton [cytosol] + 2 thiosulfate(2-) [extracellular space]
   Genes: GPA_10130

5. Thiosulfate reductase (2-demethylmenaquinone)
   2-Demethylmenaquinol 8 [cytosol] + thiosulfate(2-) [extracellular space] => 2-Demethylmenaquinone 8 [cytosol] + Hydrogen sulfide [extracellular space] + Sulfite [extracellular space]
   Genes: (GPA_25490 and GPA_25480 and GPA_25470) or (GPA_21810 and GPA_21800)

6. Anaerobic dissimilatory sulfite reductase (2-demethylmenaquinone)
   3 2-Demethylmenaquinol 8 [cytosol] + 2 proton [extracellular space] + Sulfite [extracellular space] => 3 2-Demethylmenaquinone 8 [cytosol] + 3 Water [extracellular space] + Hydrogen sulfide [extracellular space]
   Genes: (GPA_16660 and GPA_16670 and GPA_16680) and ((GPA_16580 and GPA_16590) or (GPA_16760 and GPA_16770 and GPA_16780 and GPA_16790))

7. Anaerobic dissimilatory sulfite reductase (Menaquinol)
   2 proton [extracellular space] + 3 Menaquinol 8 [cytosol] + Sulfite [extracellular space] => 3 Water [extracellular space] + Hydrogen sulfide [extracellular space] + 3 Menaquinone 8 [cytosol]
   Genes: (GPA_16660 and GPA_16670 and GPA_16680) and ((GPA_16580 and GPA_16590) or (GPA_16760 and GPA_16770 and GPA_16780 and GPA_16790))

8. Thiosulfate reductase (Menaquinol)
   Menaquinol 8 [cytosol] + thiosulfate(2-) [extracellular space] => Hydrogen sulfide [extracellular space] + Menaquinone 8 [cytosol] + Sulfite [extracellular space]
   Genes: (GPA_25490 and GPA_25480 and GPA_25470) or (GPA_21810 and GPA_21800)

9. Tetrathionate reductase (Menaquinol)
   Menaquinol 8 [cytosol] + Tetrathionate [extracellular space] => 2 proton [cytosol] + Menaquinone 8 [cytosol] + 2 thiosulfate(2-) [extracellular space]
   Genes: GPA_10130

Subsystem: Sulfur metabolism